Biosynthesis of amino acids - Solilutibacter oculi
KEGG pathway lue01230
Organism: Solilutibacter oculi (Prokaryotes > Bacteria > other Gammaproteobacteria > Solilutibacter)
The steps and any description are KEGG's general ones. This genome's genes are matched to them by orthology.
Only part of this genome's gene assignments is listed here.
Class: Pathway map

This map presents a modular architecture of the biosynthesis pathways of twenty amino acids, which may be viewed as consisting of the core part and its extensions. The core part is the KEGG module for conversion of three-carbon compounds from glyceraldehyde-3P to pyruvate, together with the pathways around serine and glycine. This KEGG module is the most conserved one in the KEGG MODULE database and is found in almost all the completely sequenced genomes. The extensions are the pathways containing the reaction modules RM001, RM033, RM032, and RM002 for biosynthesis of branched-chain amino acids (left) and basic amino acids (bottom), and the pathways for biosynthesis of histidine and aromatic amino acids (top right). It is interesting to note that the so-called essential amino acids that cannot be synthesized in human and other organisms generally appear in these extensions. Furthermore, the bottom extension of basic amino acids appears to be most divergent containing multiple pathways for lysine biosynthesis and multiple gene sets for arginine biosynthesis.

Lysine biosynthesis, succinyl-DAP pathway, aspartate => lysine (module M00016, complete in this genome):
1. L-Aspartate => 4-Phospho-L-aspartate. ATP + L-Aspartate <=> ADP + 4-Phospho-L-aspartate (R00480, EC 2.7.2.4). Catalysed by bifunctional diaminopimelate decarboxylase / aspartate kinase: DCD74_07535.
2. 4-Phospho-L-aspartate => L-Aspartate 4-semialdehyde. L-Aspartate 4-semialdehyde + Orthophosphate + NADP+ <=> 4-Phospho-L-aspartate + NADPH + H+ (R02291, EC 1.2.1.11). Catalysed by aspartate-semialdehyde dehydrogenase: DCD74_03315.
3. L-Aspartate 4-semialdehyde => (2S,4S)-4-Hydroxy-2,3,4,5-tetrahydrodipicolinate. L-Aspartate 4-semialdehyde + Pyruvate <=> (2S,4S)-4-Hydroxy-2,3,4,5-tetrahydrodipicolinate + H2O (R10147, EC 4.3.3.7). Catalysed by 4-hydroxy-tetrahydrodipicolinate synthase: DCD74_03130.
4. (2S,4S)-4-Hydroxy-2,3,4,5-tetrahydrodipicolinate => 2,3,4,5-Tetrahydrodipicolinate. 2,3,4,5-Tetrahydrodipicolinate + NAD+ + H2O <=> (2S,4S)-4-Hydroxy-2,3,4,5-tetrahydrodipicolinate + NADH + H+ (R04198, EC 1.17.1.8). Catalysed by 4-hydroxy-tetrahydrodipicolinate reductase: DCD74_04080. Alternatively: 2,3,4,5-Tetrahydrodipicolinate + NADP+ + H2O <=> (2S,4S)-4-Hydroxy-2,3,4,5-tetrahydrodipicolinate + NADPH + H+ (R04199, EC 1.17.1.8). Catalysed by 4-hydroxy-tetrahydrodipicolinate reductase: DCD74_04080.
5. 2,3,4,5-Tetrahydrodipicolinate => N-Succinyl-2-L-amino-6-oxoheptanedioate. Succinyl-CoA + 2,3,4,5-Tetrahydrodipicolinate + H2O <=> CoA + N-Succinyl-2-L-amino-6-oxoheptanedioate (R04365, EC 2.3.1.117). Catalysed by 2,3,4,5-tetrahydropyridine-2,6-dicarboxylate N-succinyltransferase: dapD (DCD74_06305).
6. N-Succinyl-2-L-amino-6-oxoheptanedioate => N-Succinyl-LL-2,6-diaminoheptanedioate. N-Succinyl-LL-2,6-diaminoheptanedioate + 2-Oxoglutarate <=> N-Succinyl-2-L-amino-6-oxoheptanedioate + L-Glutamate (R04475, EC 2.6.1.17). Catalysed by acetylornithine/N-succinyldiaminopimelate aminotransferase: DCD74_00020.
7. N-Succinyl-LL-2,6-diaminoheptanedioate => LL-2,6-Diaminoheptanedioate. N-Succinyl-LL-2,6-diaminoheptanedioate + H2O <=> Succinate + LL-2,6-Diaminoheptanedioate (R02734, EC 3.5.1.18). Catalysed by succinyl-diaminopimelate desuccinylase: dapE (DCD74_06285).
8. LL-2,6-Diaminoheptanedioate <=> meso-2,6-Diaminoheptanedioate (R02735, EC 5.1.1.7). Catalysed by diaminopimelate epimerase: DCD74_11385.
9. meso-2,6-Diaminoheptanedioate => L-Lysine. meso-2,6-Diaminoheptanedioate <=> L-Lysine + CO2 (R00451, EC 4.1.1.20). Catalysed by bifunctional diaminopimelate decarboxylase / aspartate kinase: DCD74_07535.

Histidine biosynthesis, PRPP => histidine (module M00026, complete in this genome):
1. 5-Phospho-alpha-D-ribose 1-diphosphate => 1-(5-Phospho-D-ribosyl)-ATP. 1-(5-Phospho-D-ribosyl)-ATP + Diphosphate <=> ATP + 5-Phospho-alpha-D-ribose 1-diphosphate (R01071, EC 2.4.2.17). Catalysed by ATP phosphoribosyltransferase: DCD74_05295.
2. 1-(5-Phospho-D-ribosyl)-ATP => Phosphoribosyl-AMP. 1-(5-Phospho-D-ribosyl)-ATP + H2O <=> Phosphoribosyl-AMP + Diphosphate (R04035, EC 3.6.1.31). Catalysed by phosphoribosyl-AMP cyclohydrolase / phosphoribosyl-ATP pyrophosphohydrolase: DCD74_05260.
3. Phosphoribosyl-AMP => 5-(5-Phospho-D-ribosylaminoformimino)-1-(5-phosphoribosyl)-imidazole-4-carboxamide. Phosphoribosyl-AMP + H2O <=> 5-(5-Phospho-D-ribosylaminoformimino)-1-(5-phosphoribosyl)-imidazole-4-carboxamide (R04037, EC 3.5.4.19). Catalysed by phosphoribosyl-AMP cyclohydrolase / phosphoribosyl-ATP pyrophosphohydrolase: DCD74_05260.
4. 5-(5-Phospho-D-ribosylaminoformimino)-1-(5-phosphoribosyl)-imidazole-4-carboxamide <=> N-(5'-Phospho-D-1'-ribulosylformimino)-5-amino-1-(5''-phospho-D-ribosyl)-4-imidazolecarboxamide (R04640, EC 5.3.1.16). Catalysed by phosphoribosylformimino-5-aminoimidazole carboxamide ribotide isomerase: DCD74_05270.
5. N-(5'-Phospho-D-1'-ribulosylformimino)-5-amino-1-(5''-phospho-D-ribosyl)-4-imidazolecarboxamide => D-erythro-1-(Imidazol-4-yl)glycerol 3-phosphate. N-(5'-Phospho-D-1'-ribulosylformimino)-5-amino-1-(5''-phospho-D-ribosyl)-4-imidazolecarboxamide + L-Glutamine <=> D-erythro-1-(Imidazol-4-yl)glycerol 3-phosphate + 1-(5'-Phosphoribosyl)-5-amino-4-imidazolecarboxamide + L-Glutamate (R04558, EC 4.3.2.10). Catalysed by imidazole glycerol-phosphate synthase subunit HisF: DCD74_05265; imidazole glycerol-phosphate synthase subunit HisH: hisH (DCD74_05275).
6. D-erythro-1-(Imidazol-4-yl)glycerol 3-phosphate => 3-(Imidazol-4-yl)-2-oxopropyl phosphate. D-erythro-1-(Imidazol-4-yl)glycerol 3-phosphate <=> 3-(Imidazol-4-yl)-2-oxopropyl phosphate + H2O (R03457, EC 4.2.1.19). Catalysed by imidazoleglycerol-phosphate dehydratase / histidinol-phosphatase: DCD74_05280.
7. 3-(Imidazol-4-yl)-2-oxopropyl phosphate => L-Histidinol phosphate. L-Histidinol phosphate + 2-Oxoglutarate <=> 3-(Imidazol-4-yl)-2-oxopropyl phosphate + L-Glutamate (R03243, EC 2.6.1.9). Catalysed by histidinol-phosphate aminotransferase: hisC (DCD74_05285).
8. L-Histidinol phosphate => L-Histidinol. L-Histidinol phosphate + H2O <=> L-Histidinol + Orthophosphate (R03013, EC 3.1.3.15). Catalysed by imidazoleglycerol-phosphate dehydratase / histidinol-phosphatase: DCD74_05280.
9. L-Histidinol => L-Histidinal. L-Histidinol + NAD+ <=> L-Histidinal + NADH + H+ (R03012, EC 1.1.1.23). Catalysed by histidinol dehydrogenase: hisD (DCD74_05290).
10. L-Histidinal => L-Histidine. L-Histidinal + H2O + NAD+ <=> L-Histidine + NADH + H+ (R01163, EC 1.1.1.23). Catalysed by histidinol dehydrogenase: hisD.

Arginine biosynthesis, glutamate => acetylcitrulline => arginine (module M00845, complete in this genome):
1. L-Glutamate => N-Acetyl-L-glutamate. Acetyl-CoA + L-Glutamate <=> CoA + N-Acetyl-L-glutamate (R00259, EC 2.3.1.1). Catalysed by bifunctional N-acetylglutamate synthase/kinase: DCD74_05330.
2. N-Acetyl-L-glutamate => N-Acetyl-L-glutamate 5-phosphate. ATP + N-Acetyl-L-glutamate <=> ADP + N-Acetyl-L-glutamate 5-phosphate (R02649, EC 2.7.2.8). Catalysed by bifunctional N-acetylglutamate synthase/kinase: DCD74_05330.
3. N-Acetyl-L-glutamate 5-phosphate => N-Acetyl-L-glutamate 5-semialdehyde. N-Acetyl-L-glutamate 5-semialdehyde + Orthophosphate + NADP+ <=> N-Acetyl-L-glutamate 5-phosphate + NADPH + H+ (R03443, EC 1.2.1.38). Catalysed by N-acetyl-gamma-glutamyl-phosphate reductase: DCD74_05325.
4. N-Acetyl-L-glutamate 5-semialdehyde => N-Acetylornithine. N-Acetylornithine + 2-Oxoglutarate <=> N-Acetyl-L-glutamate 5-semialdehyde + L-Glutamate (R02283, EC 2.6.1.11). Catalysed by acetylornithine/N-succinyldiaminopimelate aminotransferase: DCD74_00020.
5. N-Acetylornithine + Carbamoyl phosphate => N-Acetyl-L-citrulline. Carbamoyl phosphate + N-Acetylornithine <=> Orthophosphate + N-Acetyl-L-citrulline (R07245, EC 2.1.3.9). Catalysed by N-acetylornithine carbamoyltransferase: DCD74_05345.
6. N-Acetyl-L-citrulline => L-Citrulline. N-Acetyl-L-citrulline + H2O <=> Acetate + L-Citrulline (R09107, EC 3.5.1.16). Catalysed by acetylornithine deacetylase: DCD74_05335.
7. L-Citrulline + L-Aspartate => N-(L-Arginino)succinate. ATP + L-Citrulline + L-Aspartate <=> AMP + Diphosphate + N-(L-Arginino)succinate (R01954, EC 6.3.4.5). Catalysed by argininosuccinate synthase: DCD74_05340.
8. N-(L-Arginino)succinate => L-Arginine + Fumarate. N-(L-Arginino)succinate <=> Fumarate + L-Arginine (R01086, EC 4.3.2.1). Catalysed by argininosuccinate lyase: argH (DCD74_05320).

Shikimate pathway, phosphoenolpyruvate + erythrose-4P => chorismate (module M00022, complete in this genome):
1. Phosphoenolpyruvate + D-Erythrose 4-phosphate => 2-Dehydro-3-deoxy-D-arabino-heptonate 7-phosphate. Phosphoenolpyruvate + D-Erythrose 4-phosphate + H2O <=> 2-Dehydro-3-deoxy-D-arabino-heptonate 7-phosphate + Orthophosphate (R01826, EC 2.5.1.54). Catalysed by 3-deoxy-7-phosphoheptulonate synthase: DCD74_01670.
2. 2-Dehydro-3-deoxy-D-arabino-heptonate 7-phosphate => 3-Dehydroquinate. 2-Dehydro-3-deoxy-D-arabino-heptonate 7-phosphate <=> 3-Dehydroquinate + Orthophosphate (R03083, EC 4.2.3.4). Catalysed by 3-dehydroquinate synthase: DCD74_00775.
3. 3-Dehydroquinate => 3-Dehydroshikimate. 3-Dehydroquinate <=> 3-Dehydroshikimate + H2O (R03084, EC 4.2.1.10). Catalysed by 3-dehydroquinate dehydratase II: aroQ (DCD74_12195).
4. 3-Dehydroshikimate => Shikimate. Shikimate + NADP+ <=> 3-Dehydroshikimate + NADPH + H+ (R02413, EC 1.1.1.25). Catalysed by shikimate dehydrogenase: DCD74_10520.
5. Shikimate => Shikimate 3-phosphate. ATP + Shikimate <=> ADP + Shikimate 3-phosphate (R02412, EC 2.7.1.71). Catalysed by shikimate kinase: aroK (DCD74_00780).
6. Shikimate 3-phosphate => 5-O-(1-Carboxyvinyl)-3-phosphoshikimate. Phosphoenolpyruvate + Shikimate 3-phosphate <=> Orthophosphate + 5-O-(1-Carboxyvinyl)-3-phosphoshikimate (R03460, EC 2.5.1.19). Catalysed by 3-phosphoshikimate 1-carboxyvinyltransferase: aroA (DCD74_04525).
7. 5-O-(1-Carboxyvinyl)-3-phosphoshikimate => Chorismate. 5-O-(1-Carboxyvinyl)-3-phosphoshikimate <=> Chorismate + Orthophosphate (R01714, EC 4.2.3.5). Catalysed by chorismate synthase: DCD74_03310.

Tryptophan biosynthesis, chorismate => tryptophan (module M00023, complete in this genome):
1. Chorismate => Anthranilate. Chorismate + Ammonia <=> Anthranilate + Pyruvate + H2O (R00985, EC 4.1.3.27). Catalysed by anthranilate synthase component I: DCD74_08625; anthranilate synthase component II: DCD74_08620. Alternatively: Chorismate + L-Glutamine <=> Anthranilate + Pyruvate + L-Glutamate (R00986, EC 4.1.3.27). Catalysed by anthranilate synthase component I: DCD74_08625; anthranilate synthase component II: DCD74_08620.
2. Anthranilate => N-(5-Phospho-D-ribosyl)anthranilate. N-(5-Phospho-D-ribosyl)anthranilate + Diphosphate <=> Anthranilate + 5-Phospho-alpha-D-ribose 1-diphosphate (R01073, EC 2.4.2.18). Catalysed by anthranilate phosphoribosyltransferase: trpD (DCD74_08615).
3. N-(5-Phospho-D-ribosyl)anthranilate <=> 1-(2-Carboxyphenylamino)-1-deoxy-D-ribulose 5-phosphate (R03509, EC 5.3.1.24). Catalysed by phosphoribosylanthranilate isomerase: DCD74_03330.
4. 1-(2-Carboxyphenylamino)-1-deoxy-D-ribulose 5-phosphate => Indoleglycerol phosphate. 1-(2-Carboxyphenylamino)-1-deoxy-D-ribulose 5-phosphate <=> Indoleglycerol phosphate + CO2 + H2O (R03508, EC 4.1.1.48). Catalysed by indole-3-glycerol phosphate synthase: DCD74_08610.
5. Indoleglycerol phosphate => L-Tryptophan. L-Serine + Indoleglycerol phosphate <=> L-Tryptophan + D-Glyceraldehyde 3-phosphate + H2O (R02722, EC 4.2.1.20). Catalysed by tryptophan synthase alpha chain: DCD74_03340; tryptophan synthase beta chain: trpB (DCD74_03335).

Citrate cycle, first carbon oxidation, oxaloacetate => 2-oxoglutarate (module M00010, complete in this genome):
1. Oxaloacetate + Acetyl-CoA => Citrate. Citrate + CoA <=> Acetyl-CoA + H2O + Oxaloacetate (R00351, EC 2.3.3.1, 2.3.3.5). Catalysed by citrate synthase: gltA (DCD74_00210); 2-methylcitrate synthase: DCD74_01725.
2. Citrate => Isocitrate. Citrate <=> cis-Aconitate + H2O (R01325, EC 4.2.1.3). Catalysed by aconitate hydratase: acnA (DCD74_04135); aconitate hydratase 2 / 2-methylisocitrate dehydratase: acnB (DCD74_04140). Then: Isocitrate <=> cis-Aconitate + H2O (R01900, EC 4.2.1.3). Catalysed by aconitate hydratase: acnA; aconitate hydratase 2 / 2-methylisocitrate dehydratase: acnB. Alternatively: Citrate <=> Isocitrate (R01324, EC 4.2.1.3). Catalysed by aconitate hydratase: acnA; aconitate hydratase 2 / 2-methylisocitrate dehydratase: acnB.
3. Isocitrate => 2-Oxoglutarate. Isocitrate + NADP+ <=> Oxalosuccinate + NADPH + H+ (R01899, EC 1.1.1.42). Catalysed by isocitrate dehydrogenase: DCD74_11000. Then: Oxalosuccinate <=> 2-Oxoglutarate + CO2 (R00268, EC 1.1.1.42). Catalysed by isocitrate dehydrogenase: DCD74_11000. Alternatively: Isocitrate + NADP+ <=> 2-Oxoglutarate + CO2 + NADPH + H+ (R00267, EC 1.1.1.42). Catalysed by isocitrate dehydrogenase: DCD74_11000. Alternatively: Isocitrate + NAD+ <=> 2-Oxoglutarate + CO2 + NADH + H+ (R00709, EC 1.1.1.41). Catalysed by isocitrate dehydrogenase (NAD+): DCD74_02665.

Cysteine biosynthesis, homocysteine + serine => cysteine (module M00338, complete in this genome):
1. L-Serine + L-Homocysteine => L-Cystathionine. L-Serine + L-Homocysteine <=> L-Cystathionine + H2O (R01290, EC 4.2.1.22). Catalysed by cystathionine beta-synthase: DCD74_04845.
2. L-Cystathionine => L-Cysteine. L-Cystathionine + H2O <=> L-Cysteine + Ammonia + 2-Oxobutanoate (R01001, EC 4.4.1.1). Catalysed by cystathionine gamma-lyase: DCD74_04850.

Methionine biosynthesis, aspartate => homoserine => methionine (module M00017, partly present):
1. L-Aspartate => 4-Phospho-L-aspartate. Reaction R00480 (DCD74_07535), as in step 1 of module M00016.
2. 4-Phospho-L-aspartate => L-Aspartate 4-semialdehyde. Reaction R02291 (DCD74_03315), as in step 2 of module M00016.
3. L-Aspartate 4-semialdehyde => L-Homoserine. L-Homoserine + NAD+ <=> L-Aspartate 4-semialdehyde + NADH + H+ (R01773, EC 1.1.1.3). Catalysed by homoserine dehydrogenase: DCD74_00735. Alternatively: L-Homoserine + NADP+ <=> L-Aspartate 4-semialdehyde + NADPH + H+ (R01775, EC 1.1.1.3). Catalysed by homoserine dehydrogenase: DCD74_00735.
4. L-Homoserine => O-Succinyl-L-homoserine. Succinyl-CoA + L-Homoserine <=> CoA + O-Succinyl-L-homoserine (R01777, EC 2.3.1.46). Catalysed by homoserine O-acetyltransferase/O-succinyltransferase: DCD74_00725, DCD74_03600.
5. O-Succinyl-L-homoserine => L-Cystathionine. O-Succinyl-L-homoserine + L-Cysteine <=> L-Cystathionine + Succinate (R03260, EC 2.5.1.48). Catalysed by cystathionine gamma-synthase: metB (DCD74_00730).
6. From the product of step 3: L-Homoserine => O-Phospho-L-homoserine. ATP + L-Homoserine <=> ADP + O-Phospho-L-homoserine (R01771, EC 2.7.1.39). Catalysed by homoserine kinase: DCD74_12340.
7. O-Phospho-L-homoserine => L-Cystathionine. Reaction R13363.
8. L-Cystathionine => L-Homocysteine. Reaction R01286.
9. L-Homocysteine => L-Methionine. 5-Methyltetrahydrofolate + L-Homocysteine <=> Tetrahydrofolate + L-Methionine (R00946, EC 2.1.1.13). Catalysed by 5-methyltetrahydrofolate--homocysteine methyltransferase: DCD74_03875, DCD74_03880.

Glycolysis, core module involving three-carbon compounds (module M00002, partly present):
1. Glycerone phosphate <=> D-Glyceraldehyde 3-phosphate. D-Glyceraldehyde 3-phosphate <=> Glycerone phosphate (R01015, EC 5.3.1.1). Catalysed by triosephosphate isomerase (TIM): DCD74_03360.
2. D-Glyceraldehyde 3-phosphate <=> 3-Phospho-D-glyceroyl phosphate. D-Glyceraldehyde 3-phosphate + Orthophosphate + NAD+ <=> 3-Phospho-D-glyceroyl phosphate + NADH + H+ (R01061, EC 1.2.1.12). Catalysed by glyceraldehyde 3-phosphate dehydrogenase (phosphorylating): gap (DCD74_00355).
3. 3-Phospho-D-glyceroyl phosphate <=> 3-Phospho-D-glycerate. ATP + 3-Phospho-D-glycerate <=> ADP + 3-Phospho-D-glyceroyl phosphate (R01512, EC 2.7.2.3). Catalysed by phosphoglycerate kinase: pgk (DCD74_00375).
4. 3-Phospho-D-glycerate <=> 2-Phospho-D-glycerate. Reaction R01518.
5. 2-Phospho-D-glycerate <=> Phosphoenolpyruvate. 2-Phospho-D-glycerate <=> Phosphoenolpyruvate + H2O (R00658, EC 4.2.1.11). Catalysed by enolase 1/2/3: DCD74_05960.
6. Phosphoenolpyruvate => Pyruvate. ATP + Pyruvate <=> ADP + Phosphoenolpyruvate (R00200, EC 2.7.1.40). Catalysed by pyruvate kinase: pyk (DCD74_00385).

Serine biosynthesis, glycerate-3P => serine (module M00020, partly present):
1. 3-Phospho-D-glycerate <=> 3-Phosphonooxypyruvate. 3-Phospho-D-glycerate + NAD+ <=> 3-Phosphonooxypyruvate + NADH + H+ (R01513, EC 1.1.1.95). Catalysed by D-3-phosphoglycerate dehydrogenase / 2-oxoglutarate reductase: DCD74_05225.
2. 3-Phosphonooxypyruvate <=> O-Phospho-L-serine. O-Phospho-L-serine + 2-Oxoglutarate <=> 3-Phosphonooxypyruvate + L-Glutamate (R04173, EC 2.6.1.52). Catalysed by phosphoserine aminotransferase: DCD74_04530.
3. O-Phospho-L-serine => L-Serine. Reaction R00582.

Further reactions:
3-Methyl-2-oxobutanoic acid <=> L-Valine. L-Valine + 2-Oxoglutarate <=> 3-Methyl-2-oxobutanoic acid + L-Glutamate (R01214, EC 2.6.1.42). Catalysed by branched-chain amino acid aminotransferase: DCD74_00490.
(S)-3-Methyl-2-oxopentanoic acid <=> L-Isoleucine. L-Isoleucine + 2-Oxoglutarate <=> (S)-3-Methyl-2-oxopentanoic acid + L-Glutamate (R02199, EC 2.6.1.42). Catalysed by branched-chain amino acid aminotransferase: DCD74_00490.
L-Threonine => 2-Oxobutanoate. L-Threonine <=> 2-Oxobutanoate + Ammonia (R00996, EC 4.3.1.19). Catalysed by threonine dehydratase: DCD74_10810.
N-Acetylornithine => L-Ornithine. N-Acetylornithine + H2O <=> Acetate + L-Ornithine (R00669, EC 3.5.1.16). Catalysed by acetylornithine deacetylase: DCD74_05335.
L-Arginine => L-Ornithine + Urea. L-Arginine + H2O <=> L-Ornithine + Urea (R00551, EC 3.5.3.1). Catalysed by arginase: rocF (DCD74_08735).
D-Xylulose 5-phosphate <=> D-Ribulose 5-phosphate. D-Ribulose 5-phosphate <=> D-Xylulose 5-phosphate (R01529, EC 5.1.3.1). Catalysed by ribulose-phosphate 3-epimerase: DCD74_08635.
D-Ribulose 5-phosphate <=> D-Ribose 5-phosphate. D-Ribose 5-phosphate <=> D-Ribulose 5-phosphate (R01056, EC 5.3.1.6). Catalysed by ribose 5-phosphate isomerase A: DCD74_00085.
D-Fructose 6-phosphate <=> D-Fructose 1,6-bisphosphate. ATP + D-Fructose 6-phosphate <=> ADP + D-Fructose 1,6-bisphosphate (R00756, EC 2.7.1.11). Catalysed by ATP-dependent phosphofructokinase / diphosphate-dependent phosphofructokinase: DCD74_12410.
D-Fructose 1,6-bisphosphate <=> D-Glyceraldehyde 3-phosphate. D-Fructose 1,6-bisphosphate <=> Glycerone phosphate + D-Glyceraldehyde 3-phosphate (R01068, EC 4.1.2.13). Catalysed by fructose-bisphosphate aldolase, class I: DCD74_00390.
(S)-1-Pyrroline-5-carboxylate => L-Proline. L-Proline + NADP+ <=> (S)-1-Pyrroline-5-carboxylate + NADPH + H+ (R01251, EC 1.5.1.2). Catalysed by pyrroline-5-carboxylate reductase: DCD74_00815.
Phenylpyruvate => L-Phenylalanine. L-Phenylalanine + 2-Oxoglutarate <=> Phenylpyruvate + L-Glutamate (R00694, EC 2.6.1.1, 2.6.1.9). Catalysed by aspartate aminotransferase: DCD74_01705; histidinol-phosphate aminotransferase: hisC.
3-(4-Hydroxyphenyl)pyruvate => L-Tyrosine. L-Tyrosine + 2-Oxoglutarate <=> 3-(4-Hydroxyphenyl)pyruvate + L-Glutamate (R00734, EC 2.6.1.1, 2.6.1.9). Catalysed by aspartate aminotransferase: DCD74_01705; histidinol-phosphate aminotransferase: hisC.
O-Acetyl-L-serine + Hydrogen sulfide => L-Cysteine. O-Acetyl-L-serine + Hydrogen sulfide <=> L-Cysteine + Acetate (R00897, EC 2.5.1.47). Catalysed by cysteine synthase: DCD74_09950, cysK (DCD74_11565).
D-Ribose 5-phosphate => 5-Phospho-alpha-D-ribose 1-diphosphate. ATP + D-Ribose 5-phosphate <=> AMP + 5-Phospho-alpha-D-ribose 1-diphosphate (R01049, EC 2.7.6.1). Catalysed by ribose-phosphate pyrophosphokinase: DCD74_01420.
L-Aspartate <=> Oxaloacetate. L-Aspartate + 2-Oxoglutarate <=> Oxaloacetate + L-Glutamate (R00355, EC 2.6.1.1). Catalysed by aspartate aminotransferase: DCD74_01705.
L-Aspartate => L-Asparagine. ATP + L-Aspartate + L-Glutamine + H2O <=> AMP + Diphosphate + L-Asparagine + L-Glutamate (R00578, EC 6.3.5.4). Catalysed by asparagine synthase (glutamine-hydrolysing): asnB (DCD74_06260).
L-Glutamate => L-Glutamine. ATP + L-Glutamate + Ammonia <=> ADP + Orthophosphate + L-Glutamine (R00253, EC 6.3.1.2). Catalysed by glutamine synthetase: glnA (DCD74_09780).
L-Threonine <=> Glycine. L-Threonine <=> Glycine + Acetaldehyde (R00751, EC 4.1.2.48). Catalysed by threonine aldolase: DCD74_10535.
Glycine <=> L-Serine. 5,10-Methylenetetrahydrofolate + Glycine + H2O <=> Tetrahydrofolate + L-Serine (R00945, EC 2.1.2.1). Catalysed by glycine hydroxymethyltransferase: glyA (DCD74_08240).
L-Serine => Pyruvate. L-Serine <=> Pyruvate + Ammonia (R00220, EC 4.3.1.17, 4.3.1.19). Catalysed by L-serine dehydratase: DCD74_00745; threonine dehydratase: DCD74_10810.
2-Oxoglutarate <=> L-Glutamate. L-Alanine + 2-Oxoglutarate <=> Pyruvate + L-Glutamate (R00258, EC 2.6.1.2). Catalysed by alanine-synthesizing transaminase: DCD74_09100.
(S)-1-Pyrroline-5-carboxylate => L-Proline. L-Proline + NAD+ <=> (S)-1-Pyrroline-5-carboxylate + NADH + H+ (R01248, EC 1.5.1.2). Catalysed by pyrroline-5-carboxylate reductase: DCD74_00815.
O-Phospho-L-serine => L-Cysteine. O-Phospho-L-serine + Hydrogen sulfide <=> L-Cysteine + Orthophosphate (R07274, EC 2.5.1.47). Catalysed by cysteine synthase: DCD74_09950, cysK.
L-Phenylalanine => L-Tyrosine. Tetrahydrobiopterin + L-Phenylalanine + Oxygen <=> Dihydrobiopterin + L-Tyrosine + H2O (R01795, EC 1.14.16.1). Catalysed by phenylalanine-4-hydroxylase: DCD74_10085.
L-Histidinol => L-Histidine. L-Histidinol + 2 NAD+ + H2O <=> L-Histidine + 2 NADH + 2 H+ (R01158, EC 1.1.1.23). Catalysed by histidinol dehydrogenase: hisD.
L-Leucine <=> 4-Methyl-2-oxopentanoate. L-Leucine + 2-Oxoglutarate <=> 4-Methyl-2-oxopentanoate + L-Glutamate (R01090, EC 2.6.1.42). Catalysed by branched-chain amino acid aminotransferase: DCD74_00490.

Modules complete in this genome:
Shikimate pathway, phosphoenolpyruvate + erythrose-4P => chorismate (M00022)
Tryptophan biosynthesis, chorismate => tryptophan (M00023)
Histidine biosynthesis, PRPP => histidine (M00026)
Ornithine biosynthesis, glutamate => ornithine (M00028)
Cysteine biosynthesis, homocysteine + serine => cysteine (M00338)
Citrate cycle, first carbon oxidation, oxaloacetate => 2-oxoglutarate (M00010)
PRPP biosynthesis, ribose-5P => PRPP (M00005)
Lysine biosynthesis, succinyl-DAP pathway, aspartate => lysine (M00016)
Arginine biosynthesis, glutamate => acetylcitrulline => arginine (M00845)
